KBase model GCF_000165905.1: Pentose phosphate pathway
Organism: Bifidobacterium bifidum PRL2010
11 reactions and 11 genes.
The model file names no subsystems; reactions are grouped by the subsystem or pathway that their identifiers have in BiGG, VMH, KEGG or MetaCyc, so a group may be only a fragment of its pathway.

1. ATP:D-ribose 5-phosphotransferase, EC 2.7.1.15
   ATP + D-Ribose <=> ADP + H+ + ribose-5-phosphate  (cytosol)
   Genes: BBPR_0318
   KEGG R01051

2. D-ribose-5-phosphate aldose-ketose-isomerase, EC 5.3.1.6
   ribose-5-phosphate <=> D-Ribulose5-phosphate  (cytosol)
   Genes: BBPR_1516
   KEGG R01056

3. D-Ribulose-5-phosphate 3-epimerase, EC 5.1.3.1
   D-Ribulose5-phosphate <=> D-Xylulose5-phosphate  (cytosol)
   Genes: BBPR_0998
   KEGG R01529

4. D-Xylulose 5-phosphate D-glyceraldehyde-3-phosphate-lyase (adding phosphate; acetyl-phosphate-forming), EC 4.1.2.22, 4.1.2.9
   Phosphate + D-Xylulose5-phosphate => H2O + Glyceraldehyde3-phosphate + Acetylphosphate  (cytosol)
   Genes: BBPR_0768
   KEGG R01621

5. sedoheptulose-7-phosphate:D-glyceraldehyde-3-phosphate glyceronetransferase, EC 2.2.1.2
   Glyceraldehyde3-phosphate + Sedoheptulose7-phosphate <=> D-fructose-6-phosphate + D-Erythrose4-phosphate  (cytosol)
   Genes: BBPR_1029
   KEGG R08575

6. Sedoheptulose-7-phosphate:D-glyceraldehyde-3-phosphate glycolaldehyde transferase, EC 2.2.1.1
   Glyceraldehyde3-phosphate + Sedoheptulose7-phosphate <=> ribose-5-phosphate + D-Xylulose5-phosphate  (cytosol)
   Genes: BBPR_1028
   KEGG R01641

7. ATP:D-ribose-5-phosphate diphosphotransferase, EC 2.7.6.1
   ATP + ribose-5-phosphate <=> AMP + H+ + PRPP  (cytosol)
   Genes: BBPR_1126 and BBPR_0265
   KEGG R01049

8. Deoxyribokinase, EC 2.7.1.15
   ADP + H+ + deoxyribose-5-phosphate <=> ATP + Thyminose  (cytosol)
   Genes: BBPR_0318
   KEGG R02750

9. beta-D-Glucose-6-phosphate:NADP+ 1-oxoreductase, EC 1.1.1.49
   NADP + beta-D-Glucose 6-phosphate <=> NADPH + H+ + 6-phospho-D-glucono-1-5-lactone  (cytosol)
   Genes: BBPR_1500
   KEGG R02736

10. 6-Phospho-D-glucono-1,5-lactone lactonohydrolase, EC 3.1.1.31
   H2O + 6-phospho-D-glucono-1-5-lactone => H+ + 6-Phospho-D-gluconate  (cytosol)
   Genes: BBPR_1498
   KEGG R02035

11. 6-Phospho-D-gluconate:NADP+ 2-oxidoreductase (decarboxylating), EC 1.1.1.351, 1.1.1.44
   NADP + 6-Phospho-D-gluconate => NADPH + CO2 + D-Ribulose5-phosphate  (cytosol)
   Genes: BBPR_1497
   KEGG R01528

Genes: BBPR_1516, BBPR_0318, BBPR_0998, BBPR_1498, BBPR_1029, BBPR_1126, BBPR_0265, BBPR_1497, BBPR_0768, BBPR_1028, BBPR_1500